One subsystem of AGORA2 Streptococcus lutetiensis 033, a genome-scale metabolic model of Streptococcus lutetiensis 033, version 2.01: 9 reactions and 7 genes.

reaction | equation | compartment | EC | gene rule | PMID
5aizc decarboxylase | 5-amino-1-(5-phospho-D-ribosyl)imidazole-4-carboxylate + H+ → 5-amino-1-(5-phospho-D-ribosyl)imidazole + CO2 | cytosol | 4.1.1.21 | (g.206799.CDS.777 and g.206799.CDS.849) or g.206799.CDS.777 or g.206799.CDS.849 | -
Adenosine Deaminase | Adenosine + H2O + H+ → Inosine + Ammonium | cytosol | 3.5.4.4 | g.206799.CDS.1528 | -
Purine-Nucleoside Phosphorylase (Inosine) | Inosine + phosphate ⇌ Hypoxanthine + alpha-D-Ribose 1-phosphate | cytosol | 2.4.2.1, 2.4.2.15 | g.206799.CDS.457 or g.206799.CDS.742 | -
Purine-Nucleoside Phosphorylase (Deoxyinosine) | Deoxyinosine + phosphate ⇌ 2-Deoxy-D-ribose 1-phosphate + Hypoxanthine | cytosol | 2.4.2.1, 2.4.2.4 | g.206799.CDS.457 or g.206799.CDS.742 | -
Purine-Nucleoside Phosphorylase (Deoxyadenosine) | 2-deoxyadenosine + phosphate ⇌ 2-Deoxy-D-ribose 1-phosphate + Adenine | cytosol | 2.4.2.1 | g.206799.CDS.457 or g.206799.CDS.742 | -
Purine-Nucleoside Phosphorylase (Deoxyguanosine) | Deoxyguanosine + phosphate ⇌ 2-Deoxy-D-ribose 1-phosphate + Guanine | cytosol | 2.4.2.1, 2.4.2.4 | g.206799.CDS.742 or g.206799.CDS.457 | -
Guanine Deaminase | Guanine + H2O + H+ → Ammonium + Xanthine | cytosol | 3.5.4.3 | g.206799.CDS.1528 | -
xanthine phosphoribosyltransferase | 5-Phospho-alpha-D-ribose 1-diphosphate + Xanthine → Diphosphate + Xanthosine 5-phosphate | cytosol | 2.4.2.22, 2.4.2.8 | g.206799.CDS.309 or g.206799.CDS.394 | -
Purine-Nucleoside Phosphorylase (Guanosine) | Guanosine + phosphate ⇌ Guanine + alpha-D-Ribose 1-phosphate | cytosol | 2.4.2.1, 2.4.2.15 | g.206799.CDS.742 or g.206799.CDS.457 | -

Subsystem: Purine catabolism